Published model iVM679: Terpenoid backbone biosynthesis
Organism: an organism that the file does not name
5 reactions.
The model file names no subsystems; reactions are grouped by the subsystem or pathway that their identifiers have in BiGG, VMH, KEGG or MetaCyc, so a group may be only a fragment of its pathway.

- 2me4p + ctp ⇌ 4c2me + ppi in the cytoplasm. CTP: 2-C-Methyl-D-erythritol 4-phosphate cytidylyltransferase, no gene assigned.
- 2me4p + nadp ⇌ dxyl5p + h + nadph in the cytoplasm. 1-Deoxy-D-xylulose-5-phosphate isomeroreductase, no gene assigned.
- dmpp + h2o + nadp ⇌ h2mb4p + h + nadph in the cytoplasm. dimethyallyl diphosphate:NADP+ oxidoreductase, no gene assigned.
- h2mb4p + h + nadph ⇌ h2o + ipdp + nadp in the cytoplasm. isopentenyl-diphosphate:NAD(P)+ oxidoreductase, no gene assigned.
- 7 ipdp + ttc-ggdp ⇌ dtpcud + 7 ppi in the cytoplasm. di-trans,poly-cis-Decaprenyl-diphosphate:isopentenyl-diphosphate, no gene assigned.